One subsystem of 700447 (SBRG/Pseudomonas_putida_GEMs), a genome-scale metabolic model of an organism or community that the file does not name: 5 reactions and 1 gene.
The model file names no subsystems; reactions are grouped by the subsystem or pathway that their identifiers have in BiGG, VMH, KEGG or MetaCyc, so a group may be only a fragment of its pathway.

1. baeyer-villiger monooxygenase
   H+ + 2 Nonanone + NADPH + O2 -> H2O + Heptyl acetate + NADP+  (cytosol)
   Genes: PP_2805

2. baeyer-villiger monooxygenase
   2 Decanone + H+ + NADPH + O2 -> H2O + NADP+ + Octyl acetate  (cytosol)
   Genes: PP_2805

3. baeyer-villiger monooxygenase
   3 Decanone + H+ + NADPH + O2 -> 0.5 Ethyl octanoate + H2O + 0.5 Heptyl propionate + NADP+  (cytosol)
   Genes: PP_2805

4. baeyer-villiger monooxygenase
   4 Decanone + H+ + NADPH + O2 -> H2O + Hexyl butirate + NADP+  (cytosol)
   Genes: PP_2805

5. baeyer-villiger monooxygenase
   H+ + NADPH + O2 + 2 Undecanone -> H2O + 0.22 Methyl decanoate + NADP+ + 0.78 Nonyl acetate  (cytosol)
   Genes: PP_2805

Subsystem: Aliphatic open-chain ketones metabolism